Propanoate metabolism - Clostridium beijerinckii ATCC 35702
KEGG pathway cbz00640
Organism: Clostridium beijerinckii ATCC 35702 (Prokaryotes > Bacteria > Clostridia > Clostridium)
The steps and any description are KEGG's general ones. This genome's genes are matched to them by orthology.
Class: Metabolism > Carbohydrate metabolism

## Reactions
* Propanoyl-CoA <=> Propenoyl-CoA. Electron-transferring flavoprotein + Propanoyl-CoA <=> Reduced electron-transferring flavoprotein + Propenoyl-CoA (R04432, EC 1.3.8.1). Catalysed by butyryl-CoA dehydrogenase: Cbs_0322, Cbs_2035, Cbs_4542.
* Propanoyl phosphate <=> Propanoyl-CoA. Propanoyl-CoA + Orthophosphate <=> Propanoyl phosphate + CoA (R00921, EC 2.3.1.8). Catalysed by phosphate acetyltransferase: eutD (Cbs_1164); putative phosphotransacetylase: Cbs_4047.
* 2-Oxobutanoate <=> Propanoyl-CoA. 2-Oxobutanoate + CoA <=> Propanoyl-CoA + Formate (R06987, EC 2.3.1.54). Catalysed by formate C-acetyltransferase: Cbs_1009, Cbs_1011.
* Propanoate <=> Propanoyl phosphate. ATP + Propanoate <=> ADP + Propanoyl phosphate (R01353, EC 2.7.2.1). Catalysed by acetate kinase: Cbs_1165.
* beta-Alanine <=> 3-Oxopropanoate. beta-Alanine + 2-Oxoglutarate <=> 3-Oxopropanoate + L-Glutamate (R00908, EC 2.6.1.120, 2.6.1.19). Catalysed by 4-aminobutyrate aminotransferase / (S)-3-amino-2-methylpropionate transaminase / 5-aminovalerate transaminase: Cbs_4347; beta-alanine---2-oxoglutarate transaminase: Cbs_1936.
* Acetyl-CoA => Malonyl-CoA. ATP + Acetyl-CoA + HCO3- <=> ADP + Orthophosphate + Malonyl-CoA (R00742, EC 6.4.1.2). Catalysed by acetyl-CoA carboxylase, biotin carboxylase subunit: Cbs_1075, Cbs_2754; acetyl-CoA carboxylase carboxyl transferase subunit alpha: Cbs_1077; acetyl-CoA carboxylase carboxyl transferase subunit beta: Cbs_1076; acetyl-CoA carboxylase biotin carboxyl carrier protein: Cbs_1073, Cbs_2755.
* 2-Hydroxybutanoic acid <=> 2-Oxobutanoate. 2-Hydroxybutanoic acid + NAD+ <=> 2-Oxobutanoate + NADH + H+ (R01000, EC 1.1.1.27). Catalysed by L-lactate dehydrogenase: Cbs_1014, Cbs_2789, Cbs_4072, Cbs_4903.
* Glycerone phosphate => Methylglyoxal. Glycerone phosphate <=> Methylglyoxal + Orthophosphate (R01016, EC 4.2.3.3). Catalysed by methylglyoxal synthase: Cbs_0026.
* Hydroxyacetone => Propane-1,2-diol. Propane-1,2-diol + NAD+ <=> Hydroxyacetone + NADH + H+ (R10717, EC 1.1.1.6). Catalysed by glycerol dehydrogenase: gldA (Cbs_2753).
* Propane-1,2-diol <=> (S)-Lactaldehyde. Propane-1,2-diol + NAD+ <=> (S)-Lactaldehyde + NADH + H+ (R02257, EC 1.1.1.77). Catalysed by lactaldehyde reductase: Cbs_0455.
* (S)-Lactaldehyde <=> Methylglyoxal. (S)-Lactaldehyde + NADP+ <=> Methylglyoxal + NADPH + H+ (R02260, EC 1.1.1.283). Catalysed by methylglyoxal/glyoxal reductase: Cbs_3512.
* (S)-Lactaldehyde <=> Methylglyoxal. (S)-Lactaldehyde + NAD+ <=> Methylglyoxal + NADH + H+ (R10715, EC 1.1.1.6). Catalysed by glycerol dehydrogenase: gldA.
* Propanal => Propane-1-ol. Propane-1-ol + NAD+ <=> Propanal + NADH + H+ (R02377, EC 1.1.1.202). Catalysed by 1-propanol dehydrogenase: Cbs_4053.
* Propanal => Propanoyl-CoA. Propanal + NAD+ + CoA <=> Propanoyl-CoA + NADH + H+ (R09097, EC 1.2.1.87). Catalysed by propionaldehyde dehydrogenase: Cbs_3832, Cbs_4045, Cbs_4054.

## Other genes on the map
* Cbs_2040: coenzyme
* Cbs_3278: coenzyme
* Cbs_3351: coenzyme
* Cbs_3819: coenzyme
* Cbs_4543: coenzyme
